One subsystem of AGORA2 Escherichia coli MS 21 1, a genome-scale metabolic model of Escherichia coli MS 21 1, version 2.01: 27 reactions and 32 genes.

reaction | equation | compartment | EC | gene rule | PMID
1,4-beta-D-Glucan glucohydrolase | cellobiose + H2O → 2 D-glucose | cytosol | 3.2.1.21 | WP_000871499.1 | -
beta-glucosidase (methyl-alpha-D-glucoside) | H2O + alpha-Methyl-D-glucoside ⇌ D-glucose + methanol | cytosol | 3.2.1.21 | WP_000871499.1 | -
beta-glucosidase | H2O + beta-Methylglucoside ⇌ D-glucose + methanol | cytosol | 3.2.1.21 | WP_000871499.1 | -
Maltose phosphorylase | Maltose + phosphate ⇌ beta D-Glucose 1-phosphate + D-glucose | cytosol | 2.4.1.8 | HMPREF9530_RS22895 and HMPREF9530_RS22895 | -
alpha,alpha-Trehalose:orthophosphate beta-D-glucosyltransferase | phosphate + Trehalose ⇌ beta D-Glucose 1-phosphate + D-glucose | cytosol | 2.4.1.64 | HMPREF9530_RS22895 and HMPREF9530_RS22895 | -
Sucrose:sucrose 1F-beta-D-fructosyltransferase | 2 Sucrose ⇌ 1F-beta-D-Fructosylsucrose + D-glucose | cytosol | - | HMPREF9530_RS13750 or WP_001330062.1 | -
beta-glucoside kinase, cellobiose kinase | ATP + cellobiose → 6-Phospho-beta-D-glucosyl-(1,4)-D-glucose + ADP + H+ | cytosol | - | HMPREF9530_RS09885 or WP_001116574.1 | -
glycogen synthase (ADPGlc) | ADP alpha-D-glucoside(2-) → ADP + Glycogen + H+ | cytosol | 2.4.1.21 | HMPREF9530_RS15500 | -
glycogen phosphorylase | Glycogen + phosphate → D-Glucose 1-phosphate | cytosol | - | (HMPREF9530_RS15430 or WP_000081886.1) or (WP_000993450.1 or HMPREF9530_RS15495) | -
3 phospho D glyceroyl phosphate alpha D glucose 1 phosphate 6 phosphotransferase | 3-Phospho-D-glyceroyl phosphate + D-Glucose 1-phosphate → 3-Phospho-D-glycerate + Alpha-D-Glucose 1,6-bisphosphate | cytosol | - | HMPREF9530_RS11020 | -
D Glucose 1 phosphate D glucose 1 phosphate 6 phosphotransferase irreversible | 2 D-Glucose 1-phosphate + H+ → Alpha-D-Glucose 1,6-bisphosphate + D-glucose | cytosol | - | WP_000037562.1 | -
Maltodextrin phosphorylase (maltopentaose) | maltopentaose + phosphate ⇌ D-Glucose 1-phosphate + Maltotetraose | cytosol | 2.4.1.1 | HMPREF9530_RS15430 or WP_000081886.1 | -
Maltodextrin phosphorylase (maltohexaose) | Maltohexaose + phosphate ⇌ D-Glucose 1-phosphate + maltopentaose | cytosol | 2.4.1.1 | WP_000081886.1 or HMPREF9530_RS15430 | -
Maltodextrin phosphorylase (maltoheptaose) | maltoheptaose + phosphate ⇌ D-Glucose 1-phosphate + Maltohexaose | cytosol | 2.4.1.1 | WP_000081886.1 or HMPREF9530_RS15430 | -
Amylomaltase (maltohexaose) | Maltose + Maltohexaose → D-glucose + maltoheptaose | cytosol | 2.4.1.25 | HMPREF9530_RS15425 | -
Amylomaltase (maltopentaose) | Maltose + maltopentaose → D-glucose + Maltohexaose | cytosol | 2.4.1.25 | HMPREF9530_RS15425 | -
Amylomaltase (maltotetraose) | Maltose + Maltotetraose → D-glucose + maltopentaose | cytosol | 2.4.1.25 | HMPREF9530_RS15425 | -
maltose-6-phosphate hydrolase | H2O + Maltose 6-phosphate → D-Glucose 6-phosphate + D-glucose | cytosol | 3.2.1.122 | HMPREF9530_RS01320 | -
alpha,alpha-trehalose-phosphate synthase (UDP-forming) | D-Glucose 6-phosphate + UDPglucose → H+ + alpha,alpha-Trehalose 6-phosphate + UDP | cytosol | 2.4.1.15 | HMPREF9530_RS21055 | -
trehalose-6-phosphate hydrolase | H2O + alpha,alpha-Trehalose 6-phosphate → D-Glucose 6-phosphate + D-glucose | cytosol | 3.2.1.93 | HMPREF9530_RS20890 | -
trehalose-phosphatase | H2O + alpha,alpha-Trehalose 6-phosphate → phosphate + Trehalose | cytosol | 3.1.3.12 | HMPREF9530_RS21050 | -
maltose trehalose isomerase | Trehalose ⇌ Maltose | cytosol | 5.4.99.16 | WP_000073263.1 or HMPREF9530_RS20485 | -
Amylomaltase (maltotriose) | Maltose + maltotriose → D-glucose + Maltotetraose | cytosol | 2.4.1.25 | HMPREF9530_RS15425 | -
Alpha-Glucosidase | H2O + Maltose → 2 D-glucose | cytosol | 3.2.1.20 | (HMPREF9530_RS05205 or WP_000695426.1 or WP_000854254.1) or HMPREF9530_RS18935 | -
maltose O-acetyltransferase | Acetyl-CoA + Maltose ⇌ Acetyl-maltose + CoA | cytosol | 2.3.1.79 | WP_000102561.1 or HMPREF9530_RS21525 | -
Alpha, Alpha-Trehalase | H2O + Trehalose → 2 D-glucose | cytosol | 3.2.1.28 | (HMPREF9530_RS06360 or WP_000841737.1) or HMPREF9530_RS17535 or (WP_000945938.1 or HMPREF9530_RS20285) | -
UDPglucose Pyrophosphohydrolase | H2O + UDPglucose → D-Glucose 1-phosphate + 2 H+ + UMP | cytosol | 3.6.1.45, 3.6.1.8, 3.6.1.9 | HMPREF9530_RS21630 | -

Genes: HMPREF9530_RS15425, WP_000871499.1, HMPREF9530_RS09885, WP_001116574.1, HMPREF9530_RS11020, WP_000037562.1, HMPREF9530_RS15430, WP_000081886.1, WP_000993450.1, HMPREF9530_RS15495, HMPREF9530_RS15500, HMPREF9530_RS05205, WP_000695426.1, WP_000854254.1, HMPREF9530_RS18935, HMPREF9530_RS01320, WP_000102561.1, HMPREF9530_RS21525, HMPREF9530_RS22895, WP_000073263.1, HMPREF9530_RS20485, HMPREF9530_RS13750, WP_001330062.1, HMPREF9530_RS20890, HMPREF9530_RS21050, HMPREF9530_RS21055, HMPREF9530_RS06360, WP_000841737.1, HMPREF9530_RS17535, WP_000945938.1, HMPREF9530_RS20285, HMPREF9530_RS21630

Subsystem: Starch and sucrose metabolism